D-Glutamine and D-glutamate metabolism in Corynebacterium diphtheriae bv. mitis str. ISS 3319
Subsystem of 1450520.3 (emmamglass/ProbioticsAndWomensHealth), a genome-scale metabolic model of Corynebacterium diphtheriae bv. mitis str. ISS 3319. It holds 3 reactions and 5 genes.
The model file names no subsystems; reactions are grouped by the subsystem or pathway that their identifiers have in BiGG, VMH, KEGG or MetaCyc, so a group may be only a fragment of its pathway.
Identifiers like mel:Metbo_2217 are KEGG genes, often of other species, which seem to stand in for this genome's matching genes.

1. UDP-N-acetylmuramate:L-alanine ligase (ADP-forming) (rxn02286_c), EC 6.3.2.8
   UDP-MurNAc + ATP + L-Alanine => UDP-N-acetylmuramoyl-L-alanine + ADP + Phosphate + H+  (cytosol)
   Genes: mel:Metbo_2217 or cds:CDC7B_1594 or ndk:I601_2734

2. UDP-N-acetylmuramoyl-L-alanine:D-glutamate ligase(ADP-forming) (rxn02008_c), EC 6.3.2.9
   UDP-N-acetylmuramoyl-L-alanine + ATP + D-Glutamate => UDP-N-acetylmuramoyl-L-alanyl-D-glutamate + ADP + Phosphate + H+  (cytosol)
   Genes: cds:CDC7B_1597

3. Glutamate Racemase (rxn00193_c), EC 5.1.1.3
   L-Glutamate <=> D-Glutamate  (cytosol)
   Genes: cdr:CDHC03_1739